phycourobilin biosynthesis in Ectocarpus
Subsystem of phaeogem Ectocarpus sp2 MALE, a genome-scale metabolic model of Ectocarpus. It holds 4 reactions and 5 genes.

1. RXN-17523
   protoheme + 3 dioxygen + 6 a reduced ferredoxin [iron-sulfur] cluster + 8 H+ -> (Z,Z)-biliverdin-IX α + Fe2+ + carbon monoxide + 6 an oxidized ferredoxin [iron-sulfur] cluster + 3 H2O  (cytosol)
   Genes: Ecto_sp2_M_contig2026_5547_1

2. 15,16-dihydrobiliverdin:ferredoxin oxidoreductase
   (Z,Z)-biliverdin-IX α + 2 a reduced ferredoxin [iron-sulfur] cluster + 2 H+ -> 15,16-dihydrobiliverdin + 2 an oxidized ferredoxin [iron-sulfur] cluster  (cytosol)
   Genes: (Ecto_sp2_M_contig7195_14201_1) or (Ecto_sp2_M_contig8480_15481_1) or (Ecto_sp2_M_contig409_10072_1)

3. (3Z)-phycoerythrobilin:ferredoxin oxidoreductase
   2 a reduced ferredoxin [iron-sulfur] cluster + 2 H+ + 15,16-dihydrobiliverdin -> (3Z)-phycoerythrobilin + 2 an oxidized ferredoxin [iron-sulfur] cluster  (cytosol)
   Genes: Ecto_sp2_M_contig741_14417_1

4. RXN-15985
   (3Z)-phycoerythrobilin -> (3E)-phycoerythrobilin  (cytosol)